Anaplerotic Reactions in an organism or community that the file does not name
Subsystem of iNJ661_middlebrook_ficha2 (rocobull/Trabalho_BS_Grupo1), a genome-scale metabolic model of an organism or community that the file does not name. It holds 4 reactions.
The model file names no subsystems; reactions are grouped by the subsystem or pathway that their identifiers have in BiGG, VMH, KEGG or MetaCyc, so a group may be only a fragment of its pathway.

1. Isocitrate lyase (ICL), EC 4.1.3.1
   Isocitrate → Glyoxylate + Succinate  (cytoplasm)

2. malate synthase (MALS), EC 2.3.3.9
   Acetyl-CoA + Glyoxylate + H2O → CoA + H+ + L-Malate  (cytoplasm)

3. malic enzyme (NAD) (ME1), EC 1.1.1.38, 1.1.1.39
   L-Malate + NAD+ → CO2 + NADH + Pyruvate  (cytoplasm)

4. inorganic diphosphatase (PPA), EC 3.6.1.1
   H2O + Diphosphate → H+ + 2 Phosphate  (cytoplasm)